One subsystem of Path2Models BMID000000142709, a genome-scale metabolic model of Methylophaga sp. (strain JAM7): 10 reactions and 11 genes.
The model assigns no subsystems; reactions are grouped by the KEGG pathway of their KEGG reaction, so a group may be only a fragment of its pathway. Arrows are two-way because the pipeline did not curate directions.

- acetate + L-cysteine zwitterion <=> O-acetyl-L-serine zwitterion + hydrogen sulfide in the intracellular. O3-acetyl-L-serine:hydrogen-sulfide 2-amino-2-carboxyethyltransferase (EC 2.5.1.47, 2.5.1.49, 2.5.1.65, 4.2.99.8), encoded by Q7C_1713 or Q7C_413.
- CoA + O-acetyl-L-serine zwitterion <=> acetyl-CoA(4-) + L-serine in the intracellular. acetyl-CoA:L-serine O-acetyltransferase (EC 2.3.1.30), encoded by Q7C_313.
- O-succinyl-L-homoserinate(1-) + hydrogen sulfide <=> homocysteine zwitterion + succinate(2-) in the intracellular. O4-succinyl-L-homoserine:hydrogen sulfide S-(3-amino-3-carboxypropyl)transferase (EC 2.5.1.-, 2.5.1.48, 4.2.99.9), encoded by Q7C_2477.
- 3 H2O + 3 NADP(+) + hydrogen sulfide <=> 3 H(+) + 3 NADPH + HSO(3)(-) in the intracellular. hydrogen-sulfide:NADP+ oxidoreductase (EC 1.8.1.2, 1.8.2.2), encoded by Q7C_374 or Q7C_375 or Q7C_579.
- H(+) + thioredoxin disulfide + adenosine 3',5'-bisphosphate + HSO(3)(-) <=> thioredoxin + 3'-phosphoadenosine-5'-phosphosulfate in the intracellular. adenosine 3',5'-bisphosphate,sulfite:oxidized-thioredoxin oxidoreductase (3'-phosphoadenosine-5'-phosphosulfate -forming) (EC 1.8.4.8), encoded by Q7C_1082 or Q7C_910.
- 8 H(+) + 3 reduced ferredoxin + HSO(3)(-) <=> 3 oxidized ferredoxin + 3 H2O + hydrogen sulfide in the intracellular. Hydrogen-sulfide:ferredoxin oxidoreductase (EC 1.8.7.1), encoded by Q7C_374 or Q7C_375 or Q7C_579.
- 3 H2O + hydrogen sulfide + an oxidized electron acceptor <=> 6 H(+) + AH2 + HSO(3)(-) in the intracellular. hydrogen-sulfide:acceptor oxidoreductase (EC 1.8.99.1), encoded by Q7C_374 or Q7C_375 or Q7C_579.
- H(+) + ATP + sulfate <=> diphosphate(3-) + adenosine 5'-phosphosulfate in the intracellular. ATP:sulfate adenylyltransferase (EC 2.7.7.4), encoded by Q7C_908 or Q7C_909.
- H(+) + sulfate + ADP <=> adenosine 5'-phosphosulfate + phosphate in the intracellular. ADP:sulfate adenylyltransferase (EC 2.7.7.5), encoded by Q7C_908 or Q7C_909.
- H2O + adenosine 5'-phosphosulfate <=> 2 H(+) + AMP + sulfate in the intracellular. Adenylylsulfate sulfohydrolase (EC 3.6.2.1), encoded by Q7C_908 or Q7C_909.

Genes: Q7C_908, Q7C_909, Q7C_2477, Q7C_1713, Q7C_413, Q7C_313, Q7C_1082, Q7C_910, Q7C_374, Q7C_375, Q7C_579

Subsystem: Sulfur metabolism